1759399.3 (emmamglass/Bacterial_Pathogens_GENRE_Database): genome-scale metabolic model of Streptococcus sp. A12
File 1759399.3.sbml in the GitHub repository emmamglass/Bacterial_Pathogens_GENRE_Database.

The model has 1006 reactions, 1086 metabolites and 753 genes. Metabolites by compartment: cytosol 1042, extracellular 44.
The model file names no subsystems; reactions are grouped by the subsystem or pathway that their identifiers have in BiGG, VMH, KEGG or MetaCyc, so a group may be only a fragment of its pathway.

Subsystems (reactions, genes):
- Reactions with no subsystem: 130, 133
- Purine metabolism: 74, 88
- Pyrimidine metabolism: 65, 69
- Exchange and demand reactions: 45, 0
- Transport: 39, 0
- Fatty acid biosynthesis: 38, 12
- Glycolysis / Gluconeogenesis: 25, 37
- Cysteine and methionine metabolism: 25, 24
- Aminoacyl-tRNA biosynthesis: 21, 33
- Galactose metabolism: 20, 33
- Phenylalanine, tyrosine and tryptophan biosynthesis: 20, 26
- Metabolism of xenobiotics by cytochrome P450: 20, 6
- Valine, leucine and isoleucine biosynthesis: 17, 11
- Pentose phosphate pathway: 17, 22
- Porphyrin and chlorophyll metabolism: 16, 16
- Starch and sucrose metabolism: 16, 23
- Nicotinate and nicotinamide metabolism: 15, 19
- Arginine and proline metabolism: 15, 18
- Folate biosynthesis: 15, 11
- Phenylalanine metabolism: 14, 16
- One carbon pool by folate: 14, 13
- Glycine, serine and threonine metabolism: 13, 18
- Pantothenate and CoA biosynthesis: 12, 12
- Amino sugar and nucleotide sugar metabolism: 12, 17
- Valine, leucine and isoleucine degradation: 12, 3
- Alanine, aspartate and glutamate metabolism: 12, 17
- Glycerophospholipid metabolism: 12, 8
- Peptidoglycan biosynthesis: 11, 18
- Lysine biosynthesis: 11, 16
- Terpenoid backbone biosynthesis: 11, 8
- Glycerolipid metabolism: 10, 13
- Drug metabolism - other enzymes: 9, 9
- Selenocompound metabolism: 8, 20
- Pyruvate metabolism: 8, 17
- Vitamin B6 metabolism: 8, 4
- Fructose and mannose metabolism: 8, 18
- Ubiquinone and other terpenoid-quinone biosynthesis: 8, 5
- Methane metabolism: 7, 6
- Fatty acid elongation: 7, 1
- Tryptophan metabolism: 7, 7
- Butanoate metabolism: 6, 4
- Streptomycin biosynthesis: 6, 10
- Aminobenzoate degradation: 6, 7
- Glucosinolate biosynthesis: 6, 1
- Riboflavin metabolism: 5, 11
- Glutathione metabolism: 5, 6
- Inositol phosphate metabolism: 5, 2
- Benzoate degradation: 4, 7
- Nitrogen metabolism: 4, 7
- Glyoxylate and dicarboxylate metabolism: 4, 8
- Drug metabolism - cytochrome P450: 4, 6
- Propanoate metabolism: 4, 6
- Limonene and pinene degradation: 4, 1
- Sulfur metabolism: 3, 5
- Xylene degradation: 3, 4
- Sphingolipid metabolism: 3, 3
- Carbon fixation in photosynthetic organisms: 3, 3
- D-Glutamine and D-glutamate metabolism: 3, 4
- D-Alanine metabolism: 3, 4
- Nitrotoluene degradation: 3, 1
- Retinol metabolism: 3, 5
- Thiamine metabolism: 3, 3
- Biotin metabolism: 2, 2
- Chlorocyclohexane and chlorobenzene degradation: 2, 5
- Butirosin and neomycin biosynthesis: 2, 4
- Styrene degradation: 2, 5
- Fatty Acid Degradation: 2, 6
- Arachidonic acid metabolism: 2, 2
- Lipopolysaccharide biosynthesis: 2, 2
- Naphthalene degradation: 2, 5
- Cyanoamino acid metabolism: 2, 1
- Phenylpropanoid biosynthesis: 2, 2
- Taurine and hypotaurine metabolism: 2, 3
- Penicillin and cephalosporin biosynthesis: 2, 3
- Caprolactam degradation: 2, 2
- Lipoic acid metabolism: 2, 1
- peptidoglycan biosynthesis II (staphylococci): 2, 0
- muropeptide degradation: 2, 0
- Zeatin biosynthesis: 1, 1
- enterobacterial common antigen biosynthesis: 1, 1
- pyruvate fermentation to acetate and lactate I: 1, 4
- beta-Alanine metabolism: 1, 1
- unsaturated, even numbered fatty acid beta-oxidation: 1, 1
- Steroid hormone biosynthesis: 1, 1
- Glycosphingolipid biosynthesis - ganglio series: 1, 6
- glycerol degradation V: 1, 3
- Biosynthesis of unsaturated fatty acids: 1, 2
- Phosphonate and phosphinate metabolism: 1, 1
- N-Glycan biosynthesis: 1, 3
- Synthesis and degradation of ketone bodies: 1, 1
- Chloroalkane and chloroalkene degradation: 1, 5
- Tyrosine metabolism: 1, 5
- lactose degradation II: 1, 1
- Pentose and glucuronate interconversions: 1, 1
- cyanate degradation: 1, 1
- Cutin, suberine and wax biosynthesis: 1, 1
- molybdenum cofactor biosynthesis: 1, 2
- superpathway of seleno-compound metabolism: 1, 1
- Biosynthesis of ansamycins: 1, 1
- Citrate cycle (TCA cycle): 1, 1
- superpathway of cytosolic glycolysis (plants), pyruvate dehydrogenase and TCA cycle: 1, 1
- L-proline biosynthesis II (from arginine): 1, 0
- Steroid biosynthesis: 1, 0
- poly(ribitol phosphate) wall teichoic acid biosynthesis I (B. subtilis): 1, 0
- lovastatin biosynthesis: 1, 0
- heme b biosynthesis II (anaerobic): 1, 0
- oleate biosynthesis III (cyanobacteria): 1, 0
- lipoate biosynthesis and incorporation (yeast): 1, 0
- superpathway of histidine, purine, and pyrimidine biosynthesis: 1, 0
- hydrogen sulfide biosynthesis II (mammalian): 1, 0
- superpathway of coenzyme A biosynthesis III (mammals): 1, 0
- heptadecane biosynthesis: 1, 0
- nitrogen fixation I (ferredoxin): 1, 0
- hydrogen production I: 1, 0
- archaetidylserine and archaetidylethanolamine biosynthesis: 1, 0

Biomass reaction Biomass Reaction: 0.4 Protein biosynthesis + 0.15 RNA transcription + 0.05 DNA replication + 0.05 Lipid + 0.2 Cell Wall polymer + 0.2 Cofactor Pool + 20 H2O + 20 ATP => Biomass + 20 ADP + 20 Phosphate